Lactobacillus pentosus strain FL0421 (Tjmoutinho/Lactobacillus): Valine, leucine and isoleucine degradation
Organism: Lactiplantibacillus pentosus
6 reactions and 1 gene.
The model file names no subsystems; reactions are grouped by the subsystem or pathway that their identifiers have in BiGG, VMH, KEGG or MetaCyc, so a group may be only a fragment of its pathway.

- 2-Oxoglutarate + L-Isoleucine ⇌ L-Glutamate + 3MOP in the cytosol. L-Isoleucine:2-oxoglutarate aminotransferase (EC 2.6.1.42), encoded by 1589_._8_._peg_._2503.
- 2-Oxoglutarate + L-Valine ⇌ L-Glutamate + 3-Methyl-2-oxobutanoate in the cytosol. L-Valine:2-oxoglutarate aminotransferase (EC 2.6.1.42, 2.6.1.6), encoded by 1589_._8_._peg_._2503.
- 2-Oxoglutarate + L-Leucine ⇌ L-Glutamate + 4MOP in the cytosol. L-Leucine:2-oxoglutarate aminotransferase (EC 2.6.1.42, 2.6.1.6, 2.6.1.67), encoded by 1589_._8_._peg_._2503.
- Acetyl-CoA + Propionyl-CoA → CoA + 2-Methylacetoacetyl-CoA in the cytosol. acetyl-CoA:propanoyl-CoA 2-C-acetyltransferase (EC 2.3.1.16, 2.3.1.9), no gene assigned.
- NADH + H+ + 2-Methylacetoacetyl-CoA → NAD + 2-methyl-3-hydroxy-butyryl-CoA in the cytosol. (2S,3S)-3-hydroxy-2-methylbutanoyl-CoA:NAD+ oxidoreductase (EC 1.1.1.178, 1.1.1.35), no gene assigned.
- 2-methyl-3-hydroxy-butyryl-CoA → H2O + Tiglyl-CoA in the cytosol. (2S,3S)-3-Hydroxy-2-methylbutanoyl-CoA hydro-liase (EC 4.2.1.17), no gene assigned.